Biosynthesis of secondary metabolites - Elizabethkingia sp. 2-6 (part 2 of 2)
KEGG pathway elz01110
Organism: Elizabethkingia sp. 2-6 (Prokaryotes > Bacteria > Bacteroidota > Elizabethkingia)
Genes are placed on KEGG's reference pathway by orthology. The organism may not use every step.

[Further reactions]
- Acetyl-CoA <=> Malonyl-CoA. ATP + Acetyl-CoA + HCO3- <=> ADP + Orthophosphate + Malonyl-CoA (R00742, EC 6.4.1.2). Catalysed by acetyl-CoA carboxylase, biotin carboxylase subunit: accC (FCS00_09380); acetyl-CoA carboxylase carboxyl transferase subunit alpha: FCS00_09430; acetyl-CoA carboxylase carboxyl transferase subunit beta: accD (FCS00_11185); acetyl-CoA carboxylase biotin carboxyl carrier protein: accB (FCS00_09375).
- Acetate <=> Acetyl-CoA. ATP + Acetate + CoA <=> AMP + Diphosphate + Acetyl-CoA (R00235, EC 6.2.1.1). Catalysed by acetyl-CoA synthetase: acs (FCS00_00675).
- Propanoyl-CoA + Acetyl-CoA <=> 2-Methylacetoacetyl-CoA. Propanoyl-CoA + Acetyl-CoA <=> CoA + 2-Methylacetoacetyl-CoA (R00927, EC 2.3.1.16). Catalysed by acetyl-CoA acyltransferase: FCS00_20030.
- cis-beta-D-Glucosyl-2-hydroxycinnamate <=> cis-2-Hydroxycinnamate. cis-beta-D-Glucosyl-2-hydroxycinnamate + H2O <=> cis-2-Hydroxycinnamate + D-Glucose (R04998, EC 3.2.1.21). Catalysed by beta-glucosidase: FCS00_04735, bglX (FCS00_14440), FCS00_15125, FCS00_17100; beta-glucosidase: FCS00_17175.
- Acetaldehyde <=> Acetate. Acetaldehyde + NADP+ + H2O <=> Acetate + NADPH + H+ (R00711, EC 1.2.1.-). Catalysed by aldehyde dehydrogenase: FCS00_15455.
- Malonyl-CoA <=> Dodecanoyl-[acyl-carrier protein]. Malonyl-CoA + Acetyl-CoA <=> Dodecanoyl-[acyl-carrier protein] (R11671). Catalysed by 3-oxoacyl-[acyl-carrier protein] reductase: fabG (FCS00_10680); [acyl-carrier-protein] S-malonyltransferase: fabD.
- L-Aspartate <=> Oxaloacetate. L-Aspartate + 2-Oxoglutarate <=> Oxaloacetate + L-Glutamate (R00355, EC 2.6.1.1). Catalysed by aspartate aminotransferase: FCS00_07775, FCS00_18015, FCS00_19790.
- Oxaloacetate <=> Phosphoenolpyruvate. ATP + Oxaloacetate <=> ADP + Phosphoenolpyruvate + CO2 (R00341, EC 4.1.1.49). Catalysed by phosphoenolpyruvate carboxykinase (ATP): pckA (FCS00_12270).
- Pyruvate <=> Phosphoenolpyruvate. ATP + Pyruvate <=> ADP + Phosphoenolpyruvate (R00200, EC 2.7.1.40). Catalysed by pyruvate kinase: pyk (FCS00_09050).
- Pyruvate <=> Acetyl-CoA. Pyruvate + CoA + NAD+ <=> Acetyl-CoA + CO2 + NADH + H+ (R00209, EC 1.2.1.104). Catalysed by pyruvate dehydrogenase E1 component subunit alpha: pdhA (FCS00_01010); pyruvate dehydrogenase E1 component subunit beta: FCS00_08505; dihydrolipoyl dehydrogenase: lpdA; pyruvate dehydrogenase E2 component (dihydrolipoyllysine-residue acetyltransferase): FCS00_01005.
- Sinapyl alcohol <=> Syringyl lignin (R03919, EC 1.11.1.21). Catalysed by catalase-peroxidase: katG (FCS00_01625).
- L-Tyrosine <=> 3-(4-Hydroxyphenyl)pyruvate. L-Tyrosine + 2-Oxoglutarate <=> 3-(4-Hydroxyphenyl)pyruvate + L-Glutamate (R00734, EC 2.6.1.1, 2.6.1.9). Catalysed by aspartate aminotransferase: FCS00_07775, FCS00_18015, FCS00_19790; histidinol-phosphate aminotransferase: hisC.
- Coniferyl alcohol <=> Guaiacyl lignin (R02596, EC 1.11.1.21). Catalysed by catalase-peroxidase: katG.
- 4-Coumaryl alcohol <=> p-Hydroxyphenyl lignin (R04007, EC 1.11.1.21). Catalysed by catalase-peroxidase: katG.
- Dimethylallyl diphosphate <=> tRNA containing 6-isopentenyladenosine. Dimethylallyl diphosphate + tRNA adenine <=> Diphosphate + tRNA containing 6-isopentenyladenosine (R01122, EC 2.5.1.75). Catalysed by tRNA dimethylallyltransferase: miaA (FCS00_08785).
- Menaquinone <=> Menaquinol. Menaquinone + H+ + NADH <=> Menaquinol + NAD+ (R02964, EC 1.6.5.2). Catalysed by NAD(P)H dehydrogenase (quinone): FCS00_01890, FCS00_15020; NAD(P)H dehydrogenase (quinone): FCS00_07525.
- Phylloquinol <=> Phylloquinone. Phylloquinone + NADH + H+ <=> Phylloquinol + NAD+ (R03816, EC 1.6.5.2). Catalysed by NAD(P)H dehydrogenase (quinone): FCS00_01890, FCS00_15020; NAD(P)H dehydrogenase (quinone): FCS00_07525.
- (S)-2-Acetolactate <=> (R)-Acetoin. (S)-2-Acetolactate <=> (R)-Acetoin + CO2 (R02948, EC 4.1.1.5). Catalysed by acetolactate decarboxylase: budA (FCS00_11260).
- 2-Oxoglutarate <=> Succinyl-CoA. 2-Oxoglutarate + CoA + NAD+ <=> Succinyl-CoA + CO2 + NADH + H+ (R08549, EC 1.2.1.105). Catalysed by 2-oxoglutarate dehydrogenase E1 component: FCS00_01240; dihydrolipoyl dehydrogenase: lpdA; 2-oxoglutarate dehydrogenase E2 component (dihydrolipoamide succinyltransferase): odhB (FCS00_01235), FCS00_18865.
- L-Glutamate <=> 2-Oxoglutarate. 2 L-Glutamate + NADP+ <=> L-Glutamine + 2-Oxoglutarate + NADPH + H+ (R00114, EC 1.4.1.13). Catalysed by glutamate synthase (NADPH) large chain: gltB (FCS00_18195); glutamate synthase (NADPH) small chain: FCS00_18200.
- N-Acetyl-L-glutamate <=> N-Acetyl-L-glutamate 5-phosphate. ATP + N-Acetyl-L-glutamate <=> ADP + N-Acetyl-L-glutamate 5-phosphate (R02649, EC 2.7.2.8). Catalysed by acetylglutamate kinase: argB (FCS00_11665).
- Links L-2,4-Diaminobutanoate and 1,3-Diaminopropane. L-2,4-Diaminobutanoate <=> 1,3-Diaminopropane + CO2 (R07650, EC 4.1.1.86). Catalysed by L-2,4-diaminobutyrate decarboxylase: FCS00_19680.
- Uroporphyrinogen I <=> Coproporphyrinogen I. Uroporphyrinogen I <=> Coproporphyrinogen I + 4 CO2 (R04972, EC 4.1.1.37). Catalysed by uroporphyrinogen decarboxylase: hemE.
- 3-Phospho-D-glycerate <=> 3-Phospho-D-glyceroyl phosphate. ATP + 3-Phospho-D-glycerate <=> ADP + 3-Phospho-D-glyceroyl phosphate (R01512, EC 2.7.2.3). Catalysed by phosphoglycerate kinase: FCS00_10735.
- 3-Phospho-D-glycerate <=> 3-Phosphonooxypyruvate. 3-Phospho-D-glycerate + NAD+ <=> 3-Phosphonooxypyruvate + NADH + H+ (R01513, EC 1.1.1.95). Catalysed by D-3-phosphoglycerate dehydrogenase / 2-oxoglutarate reductase: FCS00_00720, FCS00_11765, FCS00_19170.
- L-Serine <=> Pyruvate. L-Serine <=> Pyruvate + Ammonia (R00220, EC 4.3.1.17, 4.3.1.19). Catalysed by L-serine dehydratase: FCS00_16730; threonine dehydratase: ilvA (FCS00_14120).
- O-Phospho-L-serine <=> 3-Phosphonooxypyruvate. O-Phospho-L-serine + 2-Oxoglutarate <=> 3-Phosphonooxypyruvate + L-Glutamate (R04173, EC 2.6.1.52). Catalysed by phosphoserine aminotransferase: serC (FCS00_19175).
- L-Serine <=> L-Cysteine. L-Serine + Hydrogen sulfide <=> L-Cysteine + H2O (R00891, EC 4.2.1.22). Catalysed by cystathionine beta-synthase: FCS00_05625, FCS00_18115.
- L-Serine <=> L-Cystathionine. L-Serine + L-Homocysteine <=> L-Cystathionine + H2O (R01290, EC 4.2.1.22). Catalysed by cystathionine beta-synthase: FCS00_05625, FCS00_18115.
- L-Cystathionine <=> L-Homocysteine. L-Cystathionine + H2O <=> L-Homocysteine + Ammonia + Pyruvate (R01286, EC 4.4.1.13). Catalysed by cysteine-S-conjugate beta-lyase: FCS00_04255.
- L-Homocysteine <=> L-Methionine. 5-Methyltetrahydrofolate + L-Homocysteine <=> Tetrahydrofolate + L-Methionine (R00946, EC 2.1.1.13). Catalysed by 5-methyltetrahydrofolate--homocysteine methyltransferase: FCS00_12855, metH (FCS00_12865).
- 2-(2'-Methylthio)ethylmalic acid <=> 3-(2'-Methylthio)ethylmalic acid (R08620, EC 4.2.1.170). Catalysed by 3-isopropylmalate/(R)-2-methylmalate dehydratase large subunit: leuC.
- 2-Oxo-5-methylthiopentanoic acid <=> Homomethionine. 2-Oxo-5-methylthiopentanoic acid + L-Amino acid <=> Homomethionine + 2-Oxo acid (R08622, EC 2.6.1.-). Catalysed by branched-chain amino acid aminotransferase: FCS00_00825.
- L-Homocysteine <=> L-Methionine. 5-Methyltetrahydropteroyltri-L-glutamate + L-Homocysteine <=> Tetrahydropteroyltri-L-glutamate + L-Methionine (R04405, EC 2.1.1.14). Catalysed by 5-methyltetrahydropteroyltriglutamate--homocysteine methyltransferase: metE (FCS00_05655).
- 2-Phospho-D-glycerate <=> Phosphoenolpyruvate. 2-Phospho-D-glycerate <=> Phosphoenolpyruvate + H2O (R00658, EC 4.2.1.11). Catalysed by enolase 1/2/3: FCS00_12675.
- 2-Phospho-D-glycerate <=> 3-Phospho-D-glycerate (R01518, EC 5.4.2.12). Catalysed by 2,3-bisphosphoglycerate-independent phosphoglycerate mutase: FCS00_19265.
- Ammonia <=> L-Glutamine. L-Glutamine + H2O <=> L-Glutamate + Ammonia (R00256, EC 3.5.1.2, 6.3.5.5). Catalysed by glutaminase: glsA (FCS00_05475); carbamoyl-phosphate synthase large subunit: carB; carbamoyl-phosphate synthase small subunit: carA.
- L-Proline <=> (S)-1-Pyrroline-5-carboxylate. L-Proline + NAD+ <=> (S)-1-Pyrroline-5-carboxylate + NADH + H+ (R01248, EC 1.5.1.2). Catalysed by pyrroline-5-carboxylate reductase: proC (FCS00_17840).
- L-Proline <=> (S)-1-Pyrroline-5-carboxylate. L-Proline + NADP+ <=> (S)-1-Pyrroline-5-carboxylate + NADPH + H+ (R01251, EC 1.5.1.2). Catalysed by pyrroline-5-carboxylate reductase: proC.
- L-Proline <=> (S)-1-Pyrroline-5-carboxylate. L-Proline + Quinone <=> (S)-1-Pyrroline-5-carboxylate + Hydroquinone (R01253, EC 1.5.5.2). Catalysed by proline dehydrogenase: FCS00_00430, FCS00_19065.
- ATP + Glycerol <=> ADP + sn-Glycerol 3-phosphate (R00847, EC 2.7.1.30). Catalysed by glycerol kinase: glpK (FCS00_18630).
- CDP-diacylglycerol <=> Phosphatidylserine. CDP-diacylglycerol + L-Serine <=> CMP + Phosphatidylserine (R01800, EC 2.7.8.8). Catalysed by CDP-diacylglycerol---serine O-phosphatidyltransferase: FCS00_08515.
- Phosphatidylserine <=> Phosphatidylethanolamine. Phosphatidylserine <=> Phosphatidylethanolamine + CO2 (R02055, EC 4.1.1.65). Catalysed by phosphatidylserine decarboxylase: FCS00_09815.
- Phosphatidate <=> CDP-diacylglycerol. CTP + Phosphatidate <=> Diphosphate + CDP-diacylglycerol (R01799, EC 2.7.7.41). Catalysed by phosphatidate cytidylyltransferase: FCS00_09820.
- Phosphatidate <=> 1-Acyl-sn-glycerol 3-phosphate. Phosphatidate + CoA <=> 1-Acyl-sn-glycerol 3-phosphate + Acyl-CoA (R02241, EC 2.3.1.51). Catalysed by 1-acyl-sn-glycerol-3-phosphate acyltransferase: FCS00_14060.
- Phosphatidylcholine <=> 1,2-Diacyl-sn-glycerol. Phosphatidylcholine + H2O <=> 1,2-Diacyl-sn-glycerol + Choline phosphate (R01312, EC 3.1.4.3). Catalysed by phospholipase C: FCS00_18670.
- 1,2-Diacyl-sn-glycerol <=> Phosphatidate. ATP + 1,2-Diacyl-sn-glycerol <=> ADP + Phosphatidate (R02240, EC 2.7.1.107). Catalysed by diacylglycerol kinase (ATP): FCS00_19155.
- Phosphatidylethanolamine <=> 1,2-Diacyl-sn-glycerol. Phosphatidylethanolamine + H2O <=> 1,2-Diacyl-sn-glycerol + Ethanolamine phosphate (R02052, EC 3.1.4.3). Catalysed by phospholipase C: FCS00_18670.
- ADP <=> ATP. ATP + NDP <=> ADP + Nucleoside triphosphate (R00331, EC 2.7.4.6). Catalysed by nucleoside-diphosphate kinase: FCS00_19860.
- L-Ornithine <=> L-Glutamate 5-semialdehyde. L-Ornithine + 2-Oxoglutarate <=> L-Glutamate 5-semialdehyde + L-Glutamate (R00667, EC 2.6.1.13). Catalysed by ornithine--oxo-acid transaminase: rocD (FCS00_09385).
- N-Acetyl-L-glutamate 5-semialdehyde <=> N-Acetyl-L-glutamate 5-phosphate. N-Acetyl-L-glutamate 5-semialdehyde + Orthophosphate + NADP+ <=> N-Acetyl-L-glutamate 5-phosphate + NADPH + H+ (R03443, EC 1.2.1.38). Catalysed by N-acetyl-gamma-glutamyl-phosphate reductase: FCS00_11650.
- sn-Glycerol 3-phosphate <=> Glycerone phosphate. sn-Glycerol 3-phosphate + NAD+ <=> Glycerone phosphate + NADH + H+ (R00842, EC 1.1.1.94). Catalysed by glycerol-3-phosphate dehydrogenase (NAD(P)+): FCS00_04460.
- sn-Glycerol 3-phosphate <=> Glycerone phosphate. sn-Glycerol 3-phosphate + NADP+ <=> Glycerone phosphate + NADPH + H+ (R00844, EC 1.1.1.94). Catalysed by glycerol-3-phosphate dehydrogenase (NAD(P)+): FCS00_04460.
- sn-Glycerol 3-phosphate <=> Glycerone phosphate. sn-Glycerol 3-phosphate + FAD <=> Glycerone phosphate + FADH2 (R00848, EC 1.1.5.3). Catalysed by glycerol-3-phosphate dehydrogenase: FCS00_18635.
- D-Ribulose 5-phosphate <=> D-Xylulose 5-phosphate (R01529, EC 5.1.3.1). Catalysed by ribulose-phosphate 3-epimerase: FCS00_19850.
- 2-Polyprenyl-6-methoxy-1,4-benzoquinone <=> 2-Polyprenyl-3-methyl-6-methoxy-1,4-benzoquinone. 2-Polyprenyl-6-methoxy-1,4-benzoquinone + S-Adenosyl-L-methionine <=> 2-Polyprenyl-3-methyl-6-methoxy-1,4-benzoquinone + S-Adenosyl-L-homocysteine (R08774). Catalysed by demethylmenaquinone methyltransferase / 2-methoxy-6-polyprenyl-1,4-benzoquinol methylase: ubiE.
- D-Fructose 6-phosphate <=> D-Fructose 1,6-bisphosphate. ATP + D-Fructose 6-phosphate <=> ADP + D-Fructose 1,6-bisphosphate (R00756, EC 2.7.1.11). Catalysed by 6-phosphofructokinase 1: pfkA (FCS00_07645).
- D-Fructose 1,6-bisphosphate <=> Glycerone phosphate + D-Glyceraldehyde 3-phosphate (R01068, EC 4.1.2.13). Catalysed by fructose-bisphosphate aldolase, class II: fbaA (FCS00_11190); fructose-bisphosphate aldolase, class I: FCS00_02360.
- D-Glyceraldehyde 3-phosphate <=> Glycerone phosphate (R01015, EC 5.3.1.1). Catalysed by triosephosphate isomerase (TIM): FCS00_04480.
- D-Glyceraldehyde 3-phosphate <=> 3-Phospho-D-glyceroyl phosphate. D-Glyceraldehyde 3-phosphate + Orthophosphate + NAD+ <=> 3-Phospho-D-glyceroyl phosphate + NADH + H+ (R01061, EC 1.2.1.12, 1.2.1.59). Catalysed by glyceraldehyde 3-phosphate dehydrogenase (phosphorylating): gap (FCS00_07650); glyceraldehyde-3-phosphate dehydrogenase (NAD(P)+) (phosphorylating): FCS00_02350.
- D-Glyceraldehyde 3-phosphate <=> 3-Phospho-D-glyceroyl phosphate. D-Glyceraldehyde 3-phosphate + Orthophosphate + NADP+ <=> 3-Phospho-D-glyceroyl phosphate + NADPH + H+ (R01063, EC 1.2.1.59). Catalysed by glyceraldehyde-3-phosphate dehydrogenase (NAD(P)+) (phosphorylating): FCS00_02350.
- D-Glyceraldehyde 3-phosphate + D-Fructose 6-phosphate <=> D-Erythrose 4-phosphate + D-Xylulose 5-phosphate. D-Fructose 6-phosphate + D-Glyceraldehyde 3-phosphate <=> D-Erythrose 4-phosphate + D-Xylulose 5-phosphate (R01067, EC 2.2.1.1). Catalysed by transketolase: FCS00_15130, FCS00_15135.
- D-Glyceraldehyde 3-phosphate + Sedoheptulose 7-phosphate <=> D-Xylulose 5-phosphate + D-Ribose 5-phosphate. Sedoheptulose 7-phosphate + D-Glyceraldehyde 3-phosphate <=> D-Ribose 5-phosphate + D-Xylulose 5-phosphate (R01641, EC 2.2.1.1). Catalysed by transketolase: FCS00_15130, FCS00_15135.
- D-Ribose 5-phosphate <=> 5-Phospho-alpha-D-ribose 1-diphosphate. ATP + D-Ribose 5-phosphate <=> AMP + 5-Phospho-alpha-D-ribose 1-diphosphate (R01049, EC 2.7.6.1). Catalysed by ribose-phosphate pyrophosphokinase: FCS00_11220.
- D-Ribose 5-phosphate <=> D-Ribulose 5-phosphate (R01056, EC 5.3.1.6). Catalysed by ribose 5-phosphate isomerase B: rpiB (FCS00_10740).
- D-Glyceraldehyde 3-phosphate + Sedoheptulose 7-phosphate <=> D-Erythrose 4-phosphate + D-Fructose 6-phosphate. Sedoheptulose 7-phosphate + D-Glyceraldehyde 3-phosphate <=> D-Erythrose 4-phosphate + D-Fructose 6-phosphate (R08575, EC 2.2.1.2). Catalysed by transaldolase: fsa (FCS00_00020).
- D-Fructose 6-phosphate <=> D-Fructose 1,6-bisphosphate. D-Fructose 1,6-bisphosphate + H2O <=> D-Fructose 6-phosphate + Orthophosphate (R00762, EC 3.1.3.11). Catalysed by fructose-1,6-bisphosphatase I: FCS00_15535.
- 2-Oxoadipate <=> Glutaryl-CoA. 2-Oxoadipate + CoA + NAD+ <=> Glutaryl-CoA + CO2 + NADH + H+ (R01933, EC 1.2.1.-). Catalysed by dihydrolipoyl dehydrogenase: lpdA; 2-oxoglutarate dehydrogenase E2 component (dihydrolipoamide succinyltransferase): odhB, FCS00_18865.
- Glutaryl-CoA <=> Crotonoyl-CoA. Glutaryl-CoA + Electron-transferring flavoprotein <=> Crotonoyl-CoA + Reduced electron-transferring flavoprotein + CO2 (R02488, EC 1.3.8.6). Catalysed by glutaryl-CoA dehydrogenase: FCS00_06495, FCS00_19705.
- Indole <=> L-Tryptophan. L-Serine + Indole <=> L-Tryptophan + H2O (R00674, EC 4.2.1.20). Catalysed by tryptophan synthase alpha chain: FCS00_00420; tryptophan synthase beta chain: trpB.
- L-Arginine <=> Agmatine. L-Arginine <=> Agmatine + CO2 (R00566, EC 4.1.1.19). Catalysed by arginine decarboxylase: FCS00_14780.
- Agmatine <=> Putrescine. Agmatine + H2O <=> Putrescine + Urea (R01157, EC 3.5.3.11). Catalysed by agmatinase: speB (FCS00_14810).
- Agmatine <=> N-Carbamoylputrescine. Agmatine + H2O <=> N-Carbamoylputrescine + Ammonia (R01416, EC 3.5.3.12). Catalysed by agmatine deiminase: FCS00_01685, FCS00_02125.
- Prephenate <=> 3-(4-Hydroxyphenyl)pyruvate. Prephenate + NAD+ <=> 3-(4-Hydroxyphenyl)pyruvate + CO2 + NADH + H+ (R01728, EC 1.3.1.12). Catalysed by prephenate dehydrogenase: FCS00_16745.
- Isocitrate <=> Oxalosuccinate. Isocitrate + NADP+ <=> Oxalosuccinate + NADPH + H+ (R01899, EC 1.1.1.42). Catalysed by isocitrate dehydrogenase: FCS00_17835.
- Oxalosuccinate <=> 2-Oxoglutarate. Oxalosuccinate <=> 2-Oxoglutarate + CO2 (R00268, EC 1.1.1.42). Catalysed by isocitrate dehydrogenase: FCS00_17835.
- (S)-Malate <=> Oxaloacetate. (S)-Malate + Quinone <=> Oxaloacetate + Hydroquinone (R00361, EC 1.1.5.4). Catalysed by malate dehydrogenase (quinone): mqo (FCS00_04455).
- (S)-Malate <=> Fumarate. (S)-Malate <=> Fumarate + H2O (R01082, EC 4.2.1.2). Catalysed by fumarate hydratase, class I: FCS00_11435; fumarate hydratase, class II: fumC (FCS00_11430).
- D-Glucose 1-phosphate <=> alpha-D-Glucose 6-phosphate (R00959, EC 5.4.2.2). Catalysed by phosphoglucomutase: FCS00_18010.
- alpha-D-Glucose 6-phosphate <=> beta-D-Glucose 6-phosphate (R02739, EC 5.3.1.9). Catalysed by glucose-6-phosphate isomerase: FCS00_11530.
- beta-D-Glucose 6-phosphate <=> D-Glucono-1,5-lactone 6-phosphate. beta-D-Glucose 6-phosphate + NADP+ <=> D-Glucono-1,5-lactone 6-phosphate + NADPH + H+ (R02736, EC 1.1.1.363, 1.1.1.49). Catalysed by glucose-6-phosphate 1-dehydrogenase: FCS00_17635.
- D-Glucono-1,5-lactone 6-phosphate <=> 6-Phospho-D-gluconate. D-Glucono-1,5-lactone 6-phosphate + H2O <=> 6-Phospho-D-gluconate (R02035, EC 3.1.1.31). Catalysed by 6-phosphogluconolactonase: pgl (FCS00_17630); 6-phosphogluconolactonase: FCS00_06030, FCS00_17960.
- 6-Phospho-D-gluconate <=> D-Ribulose 5-phosphate. 6-Phospho-D-gluconate + NADP+ <=> D-Ribulose 5-phosphate + CO2 + NADPH + H+ (R01528, EC 1.1.1.44). Catalysed by 6-phosphogluconate dehydrogenase: gndA (FCS00_17640).
- 6-Phospho-D-gluconate <=> D-Ribulose 5-phosphate. 6-Phospho-D-gluconate + NAD+ <=> D-Ribulose 5-phosphate + CO2 + NADH + H+ (R10221, EC 1.1.1.343). Catalysed by 6-phosphogluconate dehydrogenase: gndA.
- beta-D-Glucose 6-phosphate <=> D-Glucono-1,5-lactone 6-phosphate. beta-D-Glucose 6-phosphate + NAD+ <=> D-Glucono-1,5-lactone 6-phosphate + NADH + H+ (R10907, EC 1.1.1.363). Catalysed by glucose-6-phosphate 1-dehydrogenase: FCS00_17635.
- alpha-D-Glucose 6-phosphate <=> beta-D-Fructose 6-phosphate (R02740, EC 5.3.1.9). Catalysed by glucose-6-phosphate isomerase: FCS00_11530.
- alpha-D-Glucose 6-phosphate <=> D-Fructose 6-phosphate (R13199, EC 5.3.1.9). Catalysed by glucose-6-phosphate isomerase: FCS00_11530.
- D-Glucose 1-phosphate <=> D-Glucose 6-phosphate (R08639, EC 5.4.2.2). Catalysed by phosphoglucomutase: FCS00_18010.
- D-Glucose 6-phosphate <=> D-Glucose. ATP + D-Glucose <=> ADP + D-Glucose 6-phosphate (R00299, EC 2.7.1.2). Catalysed by glucokinase: glk (FCS00_16710); glucokinase: FCS00_12305.
- D-Glucose 6-phosphate <=> D-Fructose 6-phosphate (R00771, EC 5.3.1.9). Catalysed by glucose-6-phosphate isomerase: FCS00_11530.
- Starch <=> D-Glucose 1-phosphate. Starch + Orthophosphate <=> Amylose + D-Glucose 1-phosphate (R02111, EC 2.4.1.1). Catalysed by glycogen phosphorylase: glgP (FCS00_04395); 4-alpha-glucanotransferase: FCS00_09015.
- Starch <=> Maltose + Dextrin. Starch <=> Dextrin + Maltose (R02112, EC 3.2.1.1). Catalysed by alpha-amylase: FCS00_13085.
- Maltodextrin <=> Maltose. Maltodextrin + H2O <=> Maltose (R11262, EC 3.2.1.1). Catalysed by alpha-amylase: FCS00_13085.
- alpha,alpha-Trehalose <=> D-Glucose. alpha,alpha-Trehalose + H2O <=> 2 D-Glucose (R00010, EC 3.2.1.28). Catalysed by alpha,alpha-trehalase: FCS00_18475.
- L-Homoserine <=> O-Succinyl-L-homoserine. Succinyl-CoA + L-Homoserine <=> CoA + O-Succinyl-L-homoserine (R01777, EC 2.3.1.46). Catalysed by homoserine O-acetyltransferase/O-succinyltransferase: FCS00_12840.
- Succinate <=> Succinyl-CoA. ATP + Succinate + CoA <=> ADP + Orthophosphate + Succinyl-CoA (R00405, EC 6.2.1.5). Catalysed by succinyl-CoA synthetase alpha subunit: sucD (FCS00_16810); succinyl-CoA synthetase beta subunit: sucC (FCS00_07875).
- Succinate <=> Fumarate. Quinone + Succinate <=> Hydroquinone + Fumarate (R02164, EC 1.3.5.1). Catalysed by succinate dehydrogenase flavoprotein subunit: FCS00_06735, FCS00_09125; succinate dehydrogenase iron-sulfur subunit: FCS00_06730, FCS00_09120; succinate dehydrogenase cytochrome b subunit: FCS00_06740, FCS00_09130.
- L-Threonine <=> Glycine. L-Threonine <=> Glycine + Acetaldehyde (R00751, EC 4.1.2.48). Catalysed by threonine aldolase: FCS00_14965, FCS00_19230.
- L-Threonine <=> 2-Oxobutanoate. L-Threonine <=> 2-Oxobutanoate + Ammonia (R00996, EC 4.3.1.19). Catalysed by threonine dehydratase: ilvA.
- Penicillin <=> Penicilloic acid. Penicillin + H2O <=> Penicilloic acid (R06363, EC 3.5.2.6). Catalysed by beta-lactamase class A: bla (FCS00_01845), blaCME (FCS00_03580).
- Fe-coproporphyrin III <=> Coproporphyrin III. Fe-coproporphyrin III + 2 H+ <=> Coproporphyrin III + Fe2+ (R11329, EC 4.99.1.9). Catalysed by protoporphyrin/coproporphyrin ferrochelatase: FCS00_08715.
- Aminofructose 6-phosphate <=> Iminoerythrose 4-phosphate. Aminofructose 6-phosphate + D-Ribose 5-phosphate <=> Iminoerythrose 4-phosphate + Sedoheptulose 7-phosphate (R06590, EC 2.2.1.1). Catalysed by transketolase: FCS00_15130, FCS00_15135.
- AMP <=> ADP. ATP + AMP <=> 2 ADP (R00127, EC 2.7.4.3). Catalysed by adenylate kinase: FCS00_02960.
- IMP <=> 1-(5'-Phosphoribosyl)-5-formamido-4-imidazolecarboxamide. IMP + H2O <=> 1-(5'-Phosphoribosyl)-5-formamido-4-imidazolecarboxamide (R01127, EC 3.5.4.10). Catalysed by phosphoribosylaminoimidazolecarboxamide formyltransferase / IMP cyclohydrolase: purH (FCS00_01110).
- IMP <=> Xanthosine 5'-phosphate. IMP + NAD+ + H2O <=> Xanthosine 5'-phosphate + NADH + H+ (R01130, EC 1.1.1.205). Catalysed by IMP dehydrogenase: guaB (FCS00_09445).
- Xanthosine 5'-phosphate <=> Xanthine. Xanthosine 5'-phosphate + Diphosphate <=> Xanthine + 5-Phospho-alpha-D-ribose 1-diphosphate (R02142, EC 2.4.2.8). Catalysed by hypoxanthine phosphoribosyltransferase: hpt (FCS00_02965).
- Xanthosine 5'-phosphate <=> Xanthosine. Xanthosine 5'-phosphate + H2O <=> Xanthosine + Orthophosphate (R02719, EC 3.1.3.5). Catalysed by 5'-nucleotidase: FCS00_07830; 5'/3'-nucleotidase: surE (FCS00_10655).
- Xanthosine <=> Xanthine. Xanthosine + Orthophosphate <=> Xanthine + alpha-D-Ribose 1-phosphate (R02297, EC 2.4.2.1). Catalysed by purine-nucleoside phosphorylase: deoD (FCS00_07845).
- L-Asparagine <=> L-Aspartate. L-Asparagine + H2O <=> L-Aspartate + Ammonia (R00485, EC 3.5.1.1). Catalysed by L-asparaginase: FCS00_15035; L-asparaginase / beta-aspartyl-peptidase: FCS00_16830.
- Sulfate <=> Adenylyl sulfate. ATP + Sulfate <=> Diphosphate + Adenylyl sulfate (R00529, EC 2.7.7.4). Catalysed by sulfate adenylyltransferase subunit 1: FCS00_14875; sulfate adenylyltransferase subunit 2: cysD (FCS00_14870).
- L-Asparagine <=> L-Aspartate. ATP + L-Aspartate + L-Glutamine + H2O <=> AMP + Diphosphate + L-Asparagine + L-Glutamate (R00578, EC 6.3.5.4). Catalysed by asparagine synthase (glutamine-hydrolysing): FCS00_05575.
- N-Acetylornithine <=> L-Ornithine. N-Acetylornithine + H2O <=> Acetate + L-Ornithine (R00669, EC 3.5.1.16). Catalysed by acetylornithine deacetylase: FCS00_11670.
- Ethanol <=> Acetaldehyde. Ethanol + NADP+ <=> Acetaldehyde + NADPH + H+ (R00746, EC 1.1.1.2). Catalysed by alcohol dehydrogenase (NADP+): FCS00_02545.
- Ethanol <=> Acetaldehyde. Ethanol + NAD+ <=> Acetaldehyde + NADH + H+ (R00754, EC 1.1.1.1). Catalysed by alcohol dehydrogenase, propanol-preferring: adhP (FCS00_15460).
- 5-Phosphoribosylamine <=> 5-Phospho-alpha-D-ribose 1-diphosphate. 5-Phosphoribosylamine + Diphosphate + L-Glutamate <=> L-Glutamine + 5-Phospho-alpha-D-ribose 1-diphosphate + H2O (R01072, EC 2.4.2.14). Catalysed by amidophosphoribosyltransferase: FCS00_01165.
- L-Leucine <=> 4-Methyl-2-oxopentanoate. L-Leucine + 2-Oxoglutarate <=> 4-Methyl-2-oxopentanoate + L-Glutamate (R01090, EC 2.6.1.42). Catalysed by branched-chain amino acid aminotransferase: FCS00_00825.
- Butanoyl-CoA <=> Crotonoyl-CoA. Butanoyl-CoA + NAD+ <=> Crotonoyl-CoA + NADH + H+ (R01171, EC 1.3.1.44). Catalysed by enoyl-[acyl-carrier protein] reductase / trans-2-enoyl-CoA reductase (NAD+): FCS00_16160.
- alpha-D-Glucose <=> beta-D-Glucose (R01602, EC 5.1.3.3). Catalysed by aldose 1-epimerase: FCS00_04405.
- beta-D-Glucose <=> beta-D-Glucose 6-phosphate. ATP + beta-D-Glucose <=> ADP + beta-D-Glucose 6-phosphate (R01600, EC 2.7.1.2). Catalysed by glucokinase: glk; glucokinase: FCS00_12305.
- alpha-D-Glucose <=> alpha-D-Glucose 6-phosphate. ATP + alpha-D-Glucose <=> ADP + alpha-D-Glucose 6-phosphate (R01786, EC 2.7.1.2). Catalysed by glucokinase: glk; glucokinase: FCS00_12305.
- (S)-3-Hydroxybutanoyl-CoA <=> Acetoacetyl-CoA. (S)-3-Hydroxybutanoyl-CoA + NAD+ <=> Acetoacetyl-CoA + NADH + H+ (R01975, EC 1.1.1.35). Catalysed by 3-hydroxyacyl-CoA dehydrogenase: FCS00_06770.
- N-Acetylornithine <=> N-Acetyl-L-glutamate 5-semialdehyde. N-Acetylornithine + 2-Oxoglutarate <=> N-Acetyl-L-glutamate 5-semialdehyde + L-Glutamate (R02283, EC 2.6.1.11). Catalysed by acetylornithine/N-succinyldiaminopimelate aminotransferase: FCS00_08485, FCS00_11655.
- Prunasin <=> Mandelonitrile. Prunasin + H2O <=> Mandelonitrile + D-Glucose (R02558, EC 3.2.1.21). Catalysed by beta-glucosidase: FCS00_04735, bglX, FCS00_15125, FCS00_17100; beta-glucosidase: FCS00_17175.
- Prunasin <=> Amygdalin. Prunasin + D-Glucose <=> Amygdalin + H2O (R02985, EC 3.2.1.21). Catalysed by beta-glucosidase: FCS00_04735, bglX, FCS00_15125, FCS00_17100; beta-glucosidase: FCS00_17175.
- (S)-3-Hydroxybutanoyl-CoA <=> Crotonoyl-CoA. (S)-3-Hydroxybutanoyl-CoA <=> Crotonoyl-CoA + H2O (R03026, EC 4.2.1.150). Catalysed by short-chain-enoyl-CoA hydratase: FCS00_11805, FCS00_15955.
- 5-Phosphoribosylamine <=> 5'-Phosphoribosylglycinamide. ATP + 5-Phosphoribosylamine + Glycine <=> ADP + Orthophosphate + 5'-Phosphoribosylglycinamide (R04144, EC 6.3.4.13). Catalysed by phosphoribosylamine---glycine ligase: purD (FCS00_01105).
- 5'-Phosphoribosylglycinamide <=> 5'-Phosphoribosyl-N-formylglycinamide. 10-Formyltetrahydrofolate + 5'-Phosphoribosylglycinamide <=> Tetrahydrofolate + 5'-Phosphoribosyl-N-formylglycinamide (R04325, EC 2.1.2.2). Catalysed by phosphoribosylglycinamide formyltransferase 1: purN (FCS00_01115).
- 5'-Phosphoribosyl-N-formylglycinamide <=> 2-(Formamido)-N1-(5'-phosphoribosyl)acetamidine. ATP + 5'-Phosphoribosyl-N-formylglycinamide + L-Glutamine + H2O <=> ADP + Orthophosphate + 2-(Formamido)-N1-(5'-phosphoribosyl)acetamidine + L-Glutamate (R04463, EC 6.3.5.3). Catalysed by phosphoribosylformylglycinamidine synthase: FCS00_01180.
- 2-(Formamido)-N1-(5'-phosphoribosyl)acetamidine <=> Aminoimidazole ribotide. ATP + 2-(Formamido)-N1-(5'-phosphoribosyl)acetamidine <=> ADP + Orthophosphate + Aminoimidazole ribotide (R04208, EC 6.3.3.1). Catalysed by phosphoribosylformylglycinamidine cyclo-ligase: FCS00_01120.
- Aminoimidazole ribotide <=> 5-Carboxyamino-1-(5-phospho-D-ribosyl)imidazole. ATP + Aminoimidazole ribotide + HCO3- <=> ADP + Orthophosphate + 5-Carboxyamino-1-(5-phospho-D-ribosyl)imidazole (R07404, EC 6.3.4.18). Catalysed by 5-(carboxyamino)imidazole ribonucleotide synthase: FCS00_15400.
- 5-Carboxyamino-1-(5-phospho-D-ribosyl)imidazole <=> 1-(5-Phospho-D-ribosyl)-5-amino-4-imidazolecarboxylate (R07405, EC 5.4.99.18). Catalysed by 5-(carboxyamino)imidazole ribonucleotide mutase: purE (FCS00_15415).
- 1-(5-Phospho-D-ribosyl)-5-amino-4-imidazolecarboxylate <=> 1-(5'-Phosphoribosyl)-5-amino-4-(N-succinocarboxamide)-imidazole. ATP + 1-(5-Phospho-D-ribosyl)-5-amino-4-imidazolecarboxylate + L-Aspartate <=> ADP + Orthophosphate + 1-(5'-Phosphoribosyl)-5-amino-4-(N-succinocarboxamide)-imidazole (R04591, EC 6.3.2.6). Catalysed by phosphoribosylaminoimidazole-succinocarboxamide synthase: FCS00_01170.
- 1-(5'-Phosphoribosyl)-5-amino-4-(N-succinocarboxamide)-imidazole <=> 1-(5'-Phosphoribosyl)-5-amino-4-imidazolecarboxamide. 1-(5'-Phosphoribosyl)-5-amino-4-(N-succinocarboxamide)-imidazole <=> Fumarate + 1-(5'-Phosphoribosyl)-5-amino-4-imidazolecarboxamide (R04559, EC 4.3.2.2). Catalysed by adenylosuccinate lyase: FCS00_01185.
- 1-(5'-Phosphoribosyl)-5-amino-4-imidazolecarboxamide <=> 1-(5'-Phosphoribosyl)-5-formamido-4-imidazolecarboxamide. 10-Formyltetrahydrofolate + 1-(5'-Phosphoribosyl)-5-amino-4-imidazolecarboxamide <=> Tetrahydrofolate + 1-(5'-Phosphoribosyl)-5-formamido-4-imidazolecarboxamide (R04560, EC 2.1.2.3). Catalysed by phosphoribosylaminoimidazolecarboxamide formyltransferase / IMP cyclohydrolase: purH.
- (2S,3S)-3-Hydroxy-2-methylbutanoyl-CoA <=> 2-Methylacetoacetyl-CoA. (2S,3S)-3-Hydroxy-2-methylbutanoyl-CoA + NAD+ <=> 2-Methylacetoacetyl-CoA + NADH + H+ (R04203, EC 1.1.1.35). Catalysed by 3-hydroxyacyl-CoA dehydrogenase: FCS00_06770.
- 2-Octaprenyl-6-methoxy-1,4-benzoquinone <=> 2-Octaprenyl-3-methyl-6-methoxy-1,4-benzoquinone. 2-Octaprenyl-6-methoxy-1,4-benzoquinone + S-Adenosyl-L-methionine <=> 2-Octaprenyl-3-methyl-6-methoxy-1,4-benzoquinone + S-Adenosyl-L-homocysteine (R04990). Catalysed by demethylmenaquinone methyltransferase / 2-methoxy-6-polyprenyl-1,4-benzoquinol methylase: ubiE.
- D-Fructose <=> D-Fructose 6-phosphate. ATP + D-Fructose <=> ADP + D-Fructose 6-phosphate (R00760, EC 2.7.1.4). Catalysed by fructokinase: FCS00_09775.
- (S)-3-Methyl-2-oxopentanoic acid + Enzyme N6-(lipoyl)lysine <=> [Dihydrolipoyllysine-residue (2-methylpropanoyl)transferase] S-(2-methylbutanoyl)dihydrolipoyllysine + CO2 (R04225, EC 1.2.4.4). Catalysed by 2-oxoisovalerate dehydrogenase E1 component: FCS00_17335.
- Enzyme N6-(dihydrolipoyl)lysine + NAD+ <=> Enzyme N6-(lipoyl)lysine + NADH + H+ (R07618, EC 1.8.1.4). Catalysed by dihydrolipoyl dehydrogenase: lpdA.

[Modules complete in this genome]
- Valine/isoleucine biosynthesis, pyruvate => valine / 2-oxobutanoate => isoleucine (M00019)
- Cysteine biosynthesis, serine => cysteine (M00021)
- Tryptophan biosynthesis, chorismate => tryptophan (M00023)
- C10-C20 isoprenoid biosynthesis, bacteria (M00364)
- Histidine biosynthesis, PRPP => histidine (M00026)
- Glyoxylate cycle (M00012)
- Pantothenate biosynthesis, valine/L-aspartate => pantothenate (M00119)
- Threonine biosynthesis, aspartate => homoserine => threonine (M00018)
- Leucine biosynthesis, 2-oxoisovalerate => 2-oxoisocaproate (M00432)
- dTDP-L-Rha biosynthesis, Glc-1P => dTDP-L-Rha (M00793)
